Chang2011_MetabolicNetworkReconstruction_ChlamydomonasReinhardtii (WiFuchs/cvmax): Carotenoid biosynthesis
Organism: Chlamydomonas reinhardtii
23 reactions and 15 genes.

- alpha-Carotene + H+ + NADPH + O2 => H2O + NADP+ + Zeinoxanthin in the thylakoid Lumen. alpha-carotene hydroxylase (zeinoxanthin forming) (EC 1.14.99), encoded by CRv4_Au5.s17.g7679.t1 or CRv4_Au5.s2.g9059.t1.
- H+ + NADPH + O2 + Zeinoxanthin => H2O + Lutein + NADP+ in the thylakoid Lumen. zeinoxanthin hydroxylase (EC 1.14.99.45), encoded by CRv4_Au5.s1.g1522.t1 or CRv4_Au5.s1.g2309.t1 or CRv4_Au5.s15.g5977.t1 or CRv4_Au5.s8.g14924.t1.
- H+ + Lutein + NADPH + O2 <=> H2O + Loroxanthin + NADP+ in the thylakoid Lumen. lutein hydroxylase, no gene assigned.
- alpha-Carotene + H+ + NADPH + O2 => alpha-Cryptoxanthin + H2O + NADP+ in the thylakoid Lumen. alpha-carotene hydroxylase (alpha-cryptoxanthin forming) (EC 1.14.99), encoded by CRv4_Au5.s1.g1522.t1 or CRv4_Au5.s1.g2309.t1 or CRv4_Au5.s15.g5977.t1 or CRv4_Au5.s8.g14924.t1.
- alpha-Cryptoxanthin + H+ + NADPH + O2 => H2O + Lutein + NADP+ in the thylakoid Lumen. cryptoxanthin hydroxylase (EC 1.14.99.45), no gene assigned.
- gamma-Carotene <=> beta-Carotene in the thylakoid Lumen. lycopene cyclase (beta-carotene producing) (EC 5.5.1.19), encoded by CRv4_Au5.s41.g11880.t1.
- beta-Carotene + H+ + NADPH + O2 <=> beta-Cryptoxanthin + H2O + NADP+ in the thylakoid Lumen. beta-carotene hydroxylase, encoded by CRv4_Au5.s17.g7679.t1 or CRv4_Au5.s2.g9059.t1.
- beta-Cryptoxanthin + H+ + NADPH + O2 <=> H2O + NADP+ + Zeaxanthin in the thylakoid Lumen. beta-Cryptoxanthin hydroxylase, encoded by CRv4_Au5.s17.g7679.t1 or CRv4_Au5.s2.g9059.t1.
- Antheraxanthin + Ascorbate <=> Dehydroascorbate + H2O + Zeaxanthin in the thylakoid Lumen. antheraxanthin:ascorbate oxidoreductase (EC 1.23.5.1), encoded by CRv4_Au5.s2.g9254.t1.
- Ascorbate + Violaxanthin <=> Antheraxanthin + Dehydroascorbate + H2O in the thylakoid Lumen. violaxanthin:ascorbate oxidoreductase (EC 1.23.5.1), encoded by CRv4_Au5.s2.g9254.t1.
- Antheraxanthin + H+ + NADPH + O2 => H2O + NADP+ + Violaxanthin in the thylakoid Lumen. antheraxanthin,NADH:oxygen oxidoreductase (EC 1.14.13.90), encoded by CRv4_Au5.s2.g8454.t1.
- Violaxanthin <=> Neoxanthin in the thylakoid Lumen. neoxanthin synthase (EC 5.3.99.9), no gene assigned.
- H+ + NADPH + O2 + Zeaxanthin => Antheraxanthin + H2O + NADP+ in the thylakoid Lumen. zeaxanthin,NADH:oxygen oxidoreductase (EC 1.14.13.90), encoded by CRv4_Au5.s2.g8454.t1.
- beta-Carotene + Reduced ferredoxin + O2 <=> Echinenone + Oxidized ferredoxin + 2 H+ + H2O in the thylakoid Lumen. beta-carotene ketolase, encoded by CRv4_Au5.s14.g5591.t1 and CRv4_Au5.s4.g11573.t1.
- 2 Geranylgeranyl diphosphate => 2 H+ + Phytoene + 2 Diphosphate in the chloroplast. phytoene synthase, encoded by CRv4_Au5.s11.g2516.t1.
- Phytoene + oxidized plastoquinone <=> Phytofluene + reduced plastoquinone in the chloroplast. phytoene desaturase (1), encoded by CRv4_Au5.s12.g3267.t1.
- Phytofluene + oxidized plastoquinone <=> reduced plastoquinone + zeta-Carotene in the chloroplast. phytoene desaturase (2), encoded by CRv4_Au5.s12.g3267.t1.
- Neurosporene + O2 + reduced plastoquinone <=> 2 H2O + Lycopene + oxidized plastoquinone in the chloroplast. Neurosporene oxidoreductase, encoded by CRv4_Au5.s7.g13718.t1.
- Lycopene <=> delta-Carotene in the chloroplast. lycopene cyclase (delta-carotene producing) (EC 5.5.1.18), encoded by CRv4_Au5.s6.g12748.t1.
- delta-Carotene <=> alpha-Carotene in the chloroplast. lycopene cyclase (alpha-carotene producing) (EC 5.5.1.19), encoded by CRv4_Au5.s41.g11880.t1.
- delta-Carotene <=> epsilon-Carotene in the chloroplast. lycopene cyclase (epsilon-carotene producing) (EC 5.5.1.18), encoded by CRv4_Au5.s6.g12748.t1.
- Lycopene <=> gamma-Carotene in the chloroplast. lycopene cyclase (gamma-carotene producing) (EC 5.5.1.19), encoded by CRv4_Au5.s41.g11880.t1.
- O2 + reduced plastoquinone + zeta-Carotene <=> 2 H2O + Neurosporene + oxidized plastoquinone in the chloroplast. zeta-carotene desaturase, encoded by CRv4_Au5.s7.g13718.t1.

Genes: CRv4_Au5.s2.g9254.t1, CRv4_Au5.s2.g8454.t1, CRv4_Au5.s17.g7679.t1, CRv4_Au5.s2.g9059.t1, CRv4_Au5.s14.g5591.t1, CRv4_Au5.s4.g11573.t1, CRv4_Au5.s1.g1522.t1, CRv4_Au5.s1.g2309.t1, CRv4_Au5.s15.g5977.t1, CRv4_Au5.s8.g14924.t1, CRv4_Au5.s41.g11880.t1, CRv4_Au5.s6.g12748.t1, CRv4_Au5.s7.g13718.t1, CRv4_Au5.s12.g3267.t1, CRv4_Au5.s11.g2516.t1